Valine, leucine and isoleucine degradation in Lactiplantibacillus plantarum
Subsystem of Lactobacillus plantarum strain RI-266 (Tjmoutinho/Lactobacillus), a genome-scale metabolic model of Lactiplantibacillus plantarum. It holds 3 reactions and 1 gene.
The model file names no subsystems; reactions are grouped by the subsystem or pathway that their identifiers have in BiGG, VMH, KEGG or MetaCyc, so a group may be only a fragment of its pathway.

reaction | equation | compartment | EC | gene rule | PMID
L-Isoleucine:2-oxoglutarate aminotransferase | 2-Oxoglutarate + L-Isoleucine <=> L-Glutamate + 3MOP | cytosol | 2.6.1.42 | 1590_._371_._peg_._717 | -
L-Valine:2-oxoglutarate aminotransferase | 2-Oxoglutarate + L-Valine <=> L-Glutamate + 3-Methyl-2-oxobutanoate | cytosol | 2.6.1.42, 2.6.1.6 | 1590_._371_._peg_._717 | -
L-Leucine:2-oxoglutarate aminotransferase | 2-Oxoglutarate + L-Leucine <=> L-Glutamate + 4MOP | cytosol | 2.6.1.42, 2.6.1.6, 2.6.1.67 | 1590_._371_._peg_._717 | -